Inositol phosphate metabolism in Escherichia coli DEC4E
Subsystem of AGORA2 Escherichia coli DEC4E, a genome-scale metabolic model of Escherichia coli DEC4E, version 2.01. It holds 9 reactions and 9 genes.

reaction | equation | compartment | EC | gene rule | PMID
1-Phosphatidyl-1D-Myo-Inositol-3, 4-Bisphosphate 4-Phosphohydrolase | H2O + 1-phosphatidyl-1D-myo-inositol 3,4-bisphosphate(5-) → 1-phosphatidyl-1D-myo-inositol 3-phosphate(3-) + phosphate | cytosol | 3.1.3.66 | BC73_RS01515 | -
Inositol-1, 4, 5-Trisphosphate 3-Kinase | ATP + 1D-myo-inositol 1,4,5-trisphosphate(6-) → ADP + H+ + 1D-myo-inositol 1,3,4,5-tetrakisphosphate(8-) | cytosol | - | WP_000570541.1 or BC73_RS19200 | -
Myo-Inositol 1-Phosphatase | H2O + 1D-myo-inositol 1-phosphate(2-) → myo-inositol + phosphate | cytosol | 3.1.3.25 | BC73_RS09265 | -
Inositol-3, 4-Bisphosphate 4-Phosphatase | H2O + 1D-myo-Inositol 3,4-bisphosphate → 1D-myo-inositol 3-phosphate(2-) + phosphate | cytosol | 3.1.3.66 | BC73_RS01515 | -
Myo-Inositol 3-Phosphatase | H2O + 1D-myo-inositol 3-phosphate(2-) → myo-inositol + phosphate | cytosol | 3.1.3.25 | BC73_RS09265 | -
Myo-Inositol 4-Phosphatase | H2O + 1D-myo-inositol 4-phosphate(2-) → myo-inositol + phosphate | cytosol | 3.1.3.25 | BC73_RS09265 | -
myo-Inositol-hexakisphosphate 6-phosphohydrolase | H2O + myo-inositol hexakisphosphate(12-) ⇌ myo-inositol 1,3,4,5,6-pentakisphosphate(10-) + phosphate | cytosol | - | WP_001132955.1 or BC73_RS00785 | -
Phosphatidylinositol-3,4,5-trisphosphate 3-phosphohydrolase | H2O + 1-phosphatidyl-1D-myo-inositol 3,4,5-trisphosphate(7-) ⇌ phosphatidylinositol 4,5-bisphosphate + phosphate | cytosol | - | WP_000491488.1 | -
ATP:1-phosphatidyl-1D-myo-inositol-4-phosphate 5-phosphotransferase | ATP + 1-phosphatidyl-1D-myo-inositol 4-phosphate(3-) ⇌ ADP + H+ + phosphatidylinositol 4,5-bisphosphate | cytosol | - | WP_000818618.1 or WP_000193393.1 | -